E_coli_K12_iJO1366 (ankueken/SCC): Transport, Outer Membrane Porin (part 2 of 2)
Organism: Escherichia coli str. K-12 substr. MG1655
270 reactions and 7 genes.

134. Glycerol-3-phosphate transport via diffusion (extracellular to periplasm)
   Glycerol 3-phosphate [extracellular space] <=> Glycerol 3-phosphate [periplasm]
   Genes: phoE [b0241] or ompF [b0929] or ompN [b1377] or ompC [b2215]

135. D-glycerate transport via diffusion (extracellular to periplasm)
   (R)-Glycerate [extracellular space] <=> (R)-Glycerate [periplasm]
   Genes: phoE [b0241] or ompF [b0929] or ompN [b1377] or ompC [b2215]

136. glycolate transport via diffusion (extracellular to periplasm)
   Glycolate [extracellular space] <=> Glycolate [periplasm]
   Genes: phoE [b0241] or ompF [b0929] or ompN [b1377] or ompC [b2215]

137. glycerol transport via diffusion (extracellular to periplasm)
   Glycerol [extracellular space] <=> Glycerol [periplasm]
   Genes: phoE [b0241] or ompF [b0929] or ompN [b1377] or ompC [b2215]

138. Glycine transport via diffusion (extracellular to periplasm)
   Glycine [extracellular space] <=> Glycine [periplasm]
   Genes: phoE [b0241] or ompF [b0929] or ompN [b1377] or ompC [b2215]

139. GMP transport via diffusion (extracellular to periplasm)
   GMP [extracellular space] <=> GMP [periplasm]
   Genes: ompN [b1377] or ompC [b2215] or phoE [b0241] or ompF [b0929]

140. guanosine transport via diffusion (extracellular to periplasm)
   Guanosine [extracellular space] <=> Guanosine [periplasm]
   Genes: phoE [b0241] or ompF [b0929] or ompN [b1377] or ompC [b2215]

141. glutathione (ox) transport via diffusion (extracellular to periplasm)
   Oxidized glutathione [extracellular space] <=> Oxidized glutathione [periplasm]
   Genes: phoE [b0241] or ompF [b0929] or ompN [b1377] or ompC [b2215]

142. glutathione transport via diffusion (extracellular to periplasm)
   Reduced glutathione [extracellular space] <=> Reduced glutathione [periplasm]
   Genes: phoE [b0241] or ompF [b0929] or ompN [b1377] or ompC [b2215]

143. GTP transport via diffusion (extracellular to periplasm)
   GTP [extracellular space] <=> GTP [periplasm]
   Genes: phoE [b0241] or ompF [b0929] or ompN [b1377] or ompC [b2215]

144. hydrogen peroxide transport via diffusion (external)
   Hydrogen peroxide [extracellular space] <=> Hydrogen peroxide [periplasm]
   Genes: phoE [b0241] or ompF [b0929] or ompN [b1377] or ompC [b2215]

145. H2O transport via diffusion (extracellular to periplasm)
   H2O [extracellular space] <=> H2O [periplasm]
   Genes: ompA [b0957] or ompL [b3875] or ompC [b2215] or phoE [b0241] or ompG [b1319] or ompN [b1377] or ompF [b0929] (can also be spontaneous)

146. h2s transport via diffusion (extracellular to periplasm)
   Hydrogen sulfide [extracellular space] <=> Hydrogen sulfide [periplasm]
   Genes: phoE [b0241] or ompF [b0929] or ompN [b1377] or ompC [b2215]

147. hydrogen transport via diffusion (extracellular to periplasm)
   H2 [extracellular space] <=> H2 [periplasm]
   Genes: phoE [b0241] or ompF [b0929] or ompN [b1377] or ompC [b2215]

148. 3-hydroxycinnamic acid transport via diffusion (extracellular to periplasm)
   3-hydroxycinnamic acid [extracellular space] <=> 3-hydroxycinnamic acid [periplasm]
   Genes: phoE [b0241] or ompF [b0929] or ompN [b1377] or ompC [b2215]

149. mercury (Hg+2) transport via diffusion (extracellular to periplasm)
   Hg2+ [extracellular space] <=> Hg2+ [periplasm]
   Genes: phoE [b0241] or ompF [b0929] or ompN [b1377] or ompC [b2215]

150. L-histidine transport via diffusion (extracellular to periplasm)
   L-Histidine [extracellular space] <=> L-Histidine [periplasm]
   Genes: phoE [b0241] or ompF [b0929] or ompN [b1377] or ompC [b2215]

151. L-homoserine transport via diffusion (extracellular to periplasm)
   L-Homoserine [extracellular space] <=> L-Homoserine [periplasm]
   Genes: phoE [b0241] or ompF [b0929] or ompN [b1377] or ompC [b2215]

152. 3-(3-hydroxyphenyl)propionate transport via diffusion (extracellular to periplasm)
   3-(3-hydroxy-phenyl)propionate [extracellular space] <=> 3-(3-hydroxy-phenyl)propionate [periplasm]
   Genes: ompF [b0929] or ompN [b1377] or ompC [b2215] or phoE [b0241]

153. Hexanoate transport via diffusion (extracellular to periplasm)
   Hexanoate (n-C6:0) [extracellular space] <=> Hexanoate (n-C6:0) [periplasm]
   Genes: ompC [b2215] or phoE [b0241] or ompF [b0929] or ompN [b1377]

154. Hypoxanthine transport via diffusion (extracellular to periplasm)
   Hypoxanthine [extracellular space] <=> Hypoxanthine [periplasm]
   Genes: phoE [b0241] or ompF [b0929] or ompN [b1377] or ompC [b2215]

155. proton transport via diffusion (extracellular to periplasm)
   H+ [extracellular space] <=> H+ [periplasm]
   Genes: ompF [b0929] or ompN [b1377] or ompC [b2215] or phoE [b0241]

156. L-idonate transport via diffusion (extracellular to periplasm)
   L-Idonate [extracellular space] <=> L-Idonate [periplasm]
   Genes: phoE [b0241] or ompF [b0929] or ompN [b1377] or ompC [b2215]

157. L-isoleucine transport via diffusion (extracellular to periplasm)
   L-Isoleucine [extracellular space] <=> L-Isoleucine [periplasm]
   Genes: phoE [b0241] or ompF [b0929] or ompN [b1377] or ompC [b2215]

158. IMP transport via diffusion (extracellular to periplasm)
   IMP [extracellular space] <=> IMP [periplasm]
   Genes: phoE [b0241] or ompF [b0929] or ompN [b1377] or ompC [b2215]

159. Indole transport via diffusion (extracellular to periplasm)
   Indole [extracellular space] <=> Indole [periplasm]
   Genes: phoE [b0241] or ompF [b0929] or ompN [b1377] or ompC [b2215]

160. inositol transport via diffusion (extracellular to periplasm)
   myo-Inositol [extracellular space] <=> myo-Inositol [periplasm]
   Genes: phoE [b0241] or ompF [b0929] or ompN [b1377] or ompC [b2215]

161. isethionate transport via diffusion (extracellular to periplasm)
   Isethionic acid [extracellular space] <=> Isethionic acid [periplasm]
   Genes: phoE [b0241] or ompF [b0929] or ompN [b1377] or ompC [b2215]

162. potassium transport via diffusion (extracellular to periplasm)
   potassium [extracellular space] <=> potassium [periplasm]
   Genes: phoE [b0241] or ompF [b0929] or ompN [b1377] or ompC [b2215]

163. L-lactate transport via diffusion (extracellular to periplasm)
   L-Lactate [extracellular space] <=> L-Lactate [periplasm]
   Genes: ompF [b0929] or ompN [b1377] or ompC [b2215] or phoE [b0241]

164. L-alanyl-D-glutamate transport via diffusion (extracellular to periplasm)
   L-alanine-D-glutamate [extracellular space] <=> L-alanine-D-glutamate [periplasm]
   Genes: ompC [b2215] or ompN [b1377] or phoE [b0241] or ompF [b0929]

165. L-alanyl-L-glutamate transport via diffusion (extracellular to periplasm)
   L-alanine-L-glutamate [extracellular space] <=> L-alanine-L-glutamate [periplasm]
   Genes: ompC [b2215] or ompN [b1377] or phoE [b0241] or ompF [b0929]

166. Lactose transport via diffusion (extracellular to periplasm)
   Lactose [extracellular space] <=> Lactose [periplasm]
   Genes: phoE [b0241] or ompF [b0929] or ompN [b1377] or ompC [b2215]

167. L-leucine transport via diffusion (extracellular to periplasm)
   L-Leucine [extracellular space] <=> L-Leucine [periplasm]
   Genes: phoE [b0241] or ompF [b0929] or ompN [b1377] or ompC [b2215]

168. lipoate transport via diffusion (extracellular to periplasm)
   Lipoate [extracellular space] <=> Lipoate [periplasm]
   Genes: ompN [b1377] or ompC [b2215] or ompF [b0929] or phoE [b0241]

169. L-lysine transport via diffusion (extracellular to periplasm)
   L-Lysine [extracellular space] <=> L-Lysine [periplasm]
   Genes: phoE [b0241] or ompF [b0929] or ompN [b1377] or ompC [b2215]

170. L-Lyxose transport via diffusion (extracellular to periplasm)
   L-Lyxose [extracellular space] <=> L-Lyxose [periplasm]
   Genes: phoE [b0241] or ompF [b0929] or ompN [b1377] or ompC [b2215]

171. D-Malate transport via diffusion (extracellular to periplasm)
   D-Malate [extracellular space] <=> D-Malate [periplasm]
   Genes: ompC [b2215] or ompN [b1377] or phoE [b0241] or ompF [b0929]

172. Malate transport via diffusion (extracellular to periplasm)
   L-Malate [extracellular space] <=> L-Malate [periplasm]
   Genes: phoE [b0241] or ompF [b0929] or ompN [b1377] or ompC [b2215]

173. Mannose 6-phosphate transport via diffusion (extracellular to periplasm)
   D-Mannose 6-phosphate [extracellular space] <=> D-Mannose 6-phosphate [periplasm]
   Genes: phoE [b0241] or ompF [b0929] or ompN [b1377] or ompC [b2215]

174. 2-O-alpha-mannosyl-D-glycerate transport via diffusion (extracellular to periplasm)
   2(alpha-D-Mannosyl)-D-glycerate [extracellular space] <=> 2(alpha-D-Mannosyl)-D-glycerate [periplasm]
   Genes: phoE [b0241] or ompF [b0929] or ompN [b1377] or ompC [b2215]

175. D-mannose transport via diffusion (extracellular to periplasm)
   D-Mannose [extracellular space] <=> D-Mannose [periplasm]
   Genes: phoE [b0241] or ompF [b0929] or ompN [b1377] or ompC [b2215]

176. melibiose transport via diffusion (extracellular to periplasm)
   Melibiose [extracellular space] <=> Melibiose [periplasm]
   Genes: phoE [b0241] or ompF [b0929] or ompN [b1377] or ompC [b2215]

177. Methanol transport via diffusion (extracellular to periplasm)
   Methanol [extracellular space] <=> Methanol [periplasm]
   Genes: ompN [b1377] or ompF [b0929] or ompC [b2215] or phoE [b0241]

178. D-methionine transport via diffusion (extracellular to periplasm)
   D-Methionine [extracellular space] <=> D-Methionine [periplasm]
   Genes: phoE [b0241] or ompF [b0929] or ompN [b1377] or ompC [b2215]

179. L-methionine S-oxide diffusion (extracellular)
   L-Methionine Sulfoxide [extracellular space] <=> L-Methionine Sulfoxide [periplasm]
   Genes: phoE [b0241] or ompF [b0929] or ompN [b1377] or ompC [b2215]

180. L-methionine R-oxide diffusion (extracellular)
   L-methionine-R-sulfoxide [extracellular space] <=> L-methionine-R-sulfoxide [periplasm]
   Genes: phoE [b0241] or ompF [b0929] or ompN [b1377] or ompC [b2215]

181. L-methionine transport via diffusion (extracellular to periplasm)
   L-Methionine [extracellular space] <=> L-Methionine [periplasm]
   Genes: phoE [b0241] or ompF [b0929] or ompN [b1377] or ompC [b2215]

182. magnesium (Mg+2) transport via diffusion (extracellular to periplasm)
   magnesium [extracellular space] <=> magnesium [periplasm]
   Genes: phoE [b0241] or ompF [b0929] or ompN [b1377] or ompC [b2215]

183. Minocycline transport via diffusion (extracellular to periplasm)
   minocycline [extracellular space] <=> minocycline [periplasm]
   Genes: ompN [b1377] or ompC [b2215] or ompF [b0929] or phoE [b0241]

184. S-methyl-L-methionine transport via diffusion (extracellular to periplasm)
   S-Methyl-L-methionine [extracellular space] <=> S-Methyl-L-methionine [periplasm]
   Genes: phoE [b0241] or ompF [b0929] or ompN [b1377] or ompC [b2215]

185. mannitol transport via diffusion (extracellular to periplasm)
   D-Mannitol [extracellular space] <=> D-Mannitol [periplasm]
   Genes: phoE [b0241] or ompF [b0929] or ompN [b1377] or ompC [b2215]

186. Manganese (Mn+2) transport via diffusion (extracellular to periplasm)
   Mn2+ [extracellular space] <=> Mn2+ [periplasm]
   Genes: phoE [b0241] or ompF [b0929] or ompN [b1377] or ompC [b2215]

187. molybdate transport via diffusion (extracellular to periplasm)
   Molybdate [extracellular space] <=> Molybdate [periplasm]
   Genes: phoE [b0241] or ompF [b0929] or ompN [b1377] or ompC [b2215]

188. methanesulfonate transport via diffusion (extracellular to periplasm)
   methanesulfonate [extracellular space] <=> methanesulfonate [periplasm]
   Genes: phoE [b0241] or ompF [b0929] or ompN [b1377] or ompC [b2215]

189. nitrious oxide transport via diffusion (extracellular to periplasm)
   Nitrous oxide [extracellular space] <=> Nitrous oxide [periplasm]
   Genes: phoE [b0241] or ompF [b0929] or ompN [b1377] or ompC [b2215]

190. Nicotinic acid transport via diffusion (extracellular to periplasm)
   Nicotinate [extracellular space] <=> Nicotinate [periplasm]
   Genes: phoE [b0241] or ompF [b0929] or ompN [b1377] or ompC [b2215]

191. sodium transport via diffusion (extracellular to periplasm)
   Sodium [extracellular space] <=> Sodium [periplasm]
   Genes: phoE [b0241] or ompF [b0929] or ompN [b1377] or ompC [b2215]

192. ammonia transport via diffusion (extracellular to periplasm)
   Ammonium [extracellular space] <=> Ammonium [periplasm]
   Genes: phoE [b0241] or ompF [b0929] or ompN [b1377] or ompC [b2215]

193. nickel transport via diffusion (extracellular to periplasm)
   nickel [extracellular space] <=> nickel [periplasm]
   Genes: phoE [b0241] or ompF [b0929] or ompN [b1377] or ompC [b2215]

194. NMN transport via diffusion (extracellular to periplasm)
   NMN [extracellular space] <=> NMN [periplasm]
   Genes: phoE [b0241] or ompF [b0929] or ompN [b1377] or ompC [b2215]

195. nitrite transport via diffusion (extracellular to periplasm)
   Nitrite [extracellular space] <=> Nitrite [periplasm]
   Genes: phoE [b0241] or ompF [b0929] or ompN [b1377] or ompC [b2215]

196. nitrate transport via diffusion (extracellular to periplasm)
   Nitrate [extracellular space] <=> Nitrate [periplasm]
   Genes: ompN [b1377] or phoE [b0241] or ompF [b0929] or ompC [b2215]

197. nitric oxide transport via diffusion (extracellular to periplasm)
   Nitric oxide [extracellular space] <=> Nitric oxide [periplasm]
   Genes: phoE [b0241] or ompF [b0929] or ompN [b1377] or ompC [b2215]

198. superoxide anion transport via diffusion (extracellular to periplasm)
   Superoxide anion [extracellular space] <=> Superoxide anion [periplasm]
   Genes: ompN [b1377] or ompC [b2215] or phoE [b0241] or ompF [b0929]

199. oxygen transport via diffusion (extracellular to periplasm)
   O2 [extracellular space] <=> O2 [periplasm]
   Genes: phoE [b0241] or ompF [b0929] or ompN [b1377] or ompC [b2215]

200. Octanoate transport via diffusion (extracellular to periplasm)
   octanoate (n-C8:0) [extracellular space] <=> octanoate (n-C8:0) [periplasm]
   Genes: phoE [b0241] or ompF [b0929] or ompN [b1377] or ompC [b2215]

201. ornithine transport via diffusion (extracellular to periplasm)
   Ornithine [extracellular space] <=> Ornithine [periplasm]
   Genes: phoE [b0241] or ompF [b0929] or ompN [b1377] or ompC [b2215]

202. Orotate transport via diffusion (extracellular to periplasm)
   Orotate [extracellular space] <=> Orotate [periplasm]
   Genes: ompC [b2215] or ompN [b1377] or ompF [b0929] or phoE [b0241]

203. phenethylacetaldehyde transport via diffusion (extracellular to periplasm)
   Phenylacetaldehyde [extracellular space] <=> Phenylacetaldehyde [periplasm]
   Genes: phoE [b0241] or ompF [b0929] or ompN [b1377] or ompC [b2215]

204. phenethylamine transport via diffusion (extracellular to periplasm)
   Phenethylamine [extracellular space] <=> Phenethylamine [periplasm]
   Genes: phoE [b0241] or ompF [b0929] or ompN [b1377] or ompC [b2215]

205. L-phenylalanine transport via diffusion (extracellular to periplasm)
   L-Phenylalanine [extracellular space] <=> L-Phenylalanine [periplasm]
   Genes: phoE [b0241] or ompF [b0929] or ompN [b1377] or ompC [b2215]

206. phosphate transport via diffusion (extracellular to periplasm)
   Phosphate [extracellular space] <=> Phosphate [periplasm]
   Genes: phoE [b0241] or ompF [b0929] or ompN [b1377] or ompC [b2215]

207. Pantothenate transport via diffusion (extracellular to periplasm)
   (R)-Pantothenate [extracellular space] <=> (R)-Pantothenate [periplasm]
   Genes: phoE [b0241] or ompF [b0929] or ompN [b1377] or ompC [b2215]

208. propanal transport via diffusion (extracellular to periplasm)
   Propanal [extracellular space] <=> Propanal [periplasm]
   Genes: phoE [b0241] or ompF [b0929] or ompN [b1377] or ompC [b2215]

209. propionate transport via diffusion
   Propionate (n-C3:0) [extracellular space] <=> Propionate (n-C3:0) [periplasm]
   Genes: ompN [b1377] or ompF [b0929] or ompC [b2215] or phoE [b0241]

210. 3-phenylpropionate transport via diffusion (extracellular to periplasm)
   Phenylpropanoate [extracellular space] <=> Phenylpropanoate [periplasm]
   Genes: phoE [b0241] or ompF [b0929] or ompN [b1377] or ompC [b2215]

211. Phosphonate transport via diffusion (extracellular to periplasm)
   Phosphonate [extracellular space] <=> Phosphonate [periplasm]
   Genes: phoE [b0241] or ompF [b0929] or ompN [b1377] or ompC [b2215]

212. L-Prolinylglycine transport via diffusion (extracellular to periplasm)
   L-Prolinylglycine [extracellular space] <=> L-Prolinylglycine [periplasm]
   Genes: phoE [b0241] or ompF [b0929] or ompN [b1377] or ompC [b2215]

213. L-proline transport via diffusion (extracellular to periplasm)
   L-Proline [extracellular space] <=> L-Proline [periplasm]
   Genes: ompN [b1377] or ompC [b2215] or phoE [b0241] or ompF [b0929]

214. psicoselysine transporter via diffusion (extracellular)
   psicoselysine [extracellular space] <=> psicoselysine [periplasm]
   Genes: ompC [b2215] or ompN [b1377] or phoE [b0241] or ompF [b0929]

215. phospho-L-serine transport via diffusion (extracellular to periplasm)
   O-Phospho-L-serine [extracellular space] <=> O-Phospho-L-serine [periplasm]
   Genes: phoE [b0241] or ompF [b0929] or ompN [b1377] or ompC [b2215]

216. putrescine transport via diffusion (extracellular to periplasm)
   Putrescine [extracellular space] <=> Putrescine [periplasm]
   Genes: phoE [b0241] or ompF [b0929] or ompN [b1377] or ompC [b2215]

217. pyridoxamine transport via diffusion (extracellular)
   Pyridoxamine [extracellular space] <=> Pyridoxamine [periplasm]
   Genes: ompC [b2215] or ompF [b0929] or ompN [b1377] or phoE [b0241]

218. pyridoxine transport via diffusion (extracellular)
   Pyridoxine [extracellular space] <=> Pyridoxine [periplasm]
   Genes: ompC [b2215] or ompF [b0929] or ompN [b1377] or phoE [b0241]

219. pyridoxal transport via diffusion (extracellular)
   Pyridoxal [extracellular space] <=> Pyridoxal [periplasm]
   Genes: ompC [b2215] or ompF [b0929] or ompN [b1377] or phoE [b0241]

220. pyruvate transport via diffusion (extracellular to periplasm)
   Pyruvate [extracellular space] <=> Pyruvate [periplasm]
   Genes: phoE [b0241] or ompF [b0929] or ompN [b1377] or ompC [b2215]

221. Quinate transport via diffusion (extracellular to periplasm)
   Quinate [extracellular space] <=> Quinate [periplasm]
   Genes: ompC [b2215] or ompN [b1377] or phoE [b0241] or ompF [b0929]

222. Ribose 5-phosphate transport via diffusion (extracellular to periplasm)
   alpha-D-Ribose 5-phosphate [extracellular space] <=> alpha-D-Ribose 5-phosphate [periplasm]
   Genes: phoE [b0241] or ompF [b0929] or ompN [b1377] or ompC [b2215]

223. ribose transport via diffusion (extracellular to periplasm)
   D-Ribose [extracellular space] <=> D-Ribose [periplasm]
   Genes: phoE [b0241] or ompF [b0929] or ompN [b1377] or ompC [b2215]

224. L-rhamnose transport via diffusion (extracellular to periplasm)
   L-Rhamnose [extracellular space] <=> L-Rhamnose [periplasm]
   Genes: ompC [b2215] or phoE [b0241] or ompF [b0929] or ompN [b1377]

225. D-sorbitol transport via diffusion (extracellular to periplasm)
   D-Sorbitol [extracellular space] <=> D-Sorbitol [periplasm]
   Genes: phoE [b0241] or ompF [b0929] or ompN [b1377] or ompC [b2215]

226. selenate transport via diffusion (extracellular to periplasm)
   Selenate [extracellular space] <=> Selenate [periplasm]
   Genes: ompN [b1377] or ompF [b0929] or ompC [b2215] or phoE [b0241]

227. L-serine transport via diffusion (extracellular to periplasm)
   L-Serine [extracellular space] <=> L-Serine [periplasm]
   Genes: phoE [b0241] or ompF [b0929] or ompN [b1377] or ompC [b2215]

228. shikimate transport via diffusion (extracellular to periplasm)
   Shikimate [extracellular space] <=> Shikimate [periplasm]
   Genes: phoE [b0241] or ompF [b0929] or ompN [b1377] or ompC [b2215]

229. selenite transport via diffusion (extracellular to periplasm)
   selenite [extracellular space] <=> selenite [periplasm]
   Genes: ompN [b1377] or ompF [b0929] or ompC [b2215] or phoE [b0241]

230. SO2 transport via diffusion (extracellular to periplasm)
   sulfur dioxide [extracellular space] <=> sulfur dioxide [periplasm]
   Genes: phoE [b0241] or ompF [b0929] or ompN [b1377] or ompC [b2215]

231. sulfite transport via diffusion (extracellular to periplasm)
   Sulfite [extracellular space] <=> Sulfite [periplasm]
   Genes: phoE [b0241] or ompF [b0929] or ompN [b1377] or ompC [b2215]

232. sulfate transport via diffusion (extracellular to periplasm)
   Sulfate [extracellular space] <=> Sulfate [periplasm]
   Genes: phoE [b0241] or ompF [b0929] or ompN [b1377] or ompC [b2215]

233. spermidine transport via diffusion (extracellular to periplasm)
   Spermidine [extracellular space] <=> Spermidine [periplasm]
   Genes: phoE [b0241] or ompF [b0929] or ompN [b1377] or ompC [b2215]

234. succinate transport via diffusion (extracellular to periplasm)
   Succinate [extracellular space] <=> Succinate [periplasm]
   Genes: phoE [b0241] or ompF [b0929] or ompN [b1377] or ompC [b2215]

235. sucrose transport transport via diffusion (extracellular to periplasm)
   Sucrose [extracellular space] <=> Sucrose [periplasm]
   Genes: phoE [b0241] or ompF [b0929] or ompN [b1377] or ompC [b2215]

236. sulfoaceate transport via diffusion (extracellular to periplasm)
   sulfoacetate [extracellular space] <=> sulfoacetate [periplasm]
   Genes: ompN [b1377] or ompC [b2215] or phoE [b0241] or ompF [b0929]

237. D-tartrate transport via diffusion (extracellular to periplasm)
   D-tartrate [extracellular space] <=> D-tartrate [periplasm]
   Genes: ompN [b1377] or ompC [b2215] or phoE [b0241] or ompF [b0929]

238. Tartrate transport via diffusion (extracellular to periplasm)
   L-tartrate [extracellular space] <=> L-tartrate [periplasm]
   Genes: phoE [b0241] or ompF [b0929] or ompN [b1377] or ompC [b2215]

239. taurine transport via diffusion (extracellular to periplasm)
   Taurine [extracellular space] <=> Taurine [periplasm]
   Genes: phoE [b0241] or ompF [b0929] or ompN [b1377] or ompC [b2215]

240. Thiocyanate transport via diffusion (extracellular to periplasm)
   Thiocyanate [extracellular space] <=> Thiocyanate [periplasm]
   Genes: phoE [b0241] or ompF [b0929] or ompN [b1377] or ompC [b2215]

241. thymidine transport via diffusion (extracellular to periplasm)
   Thymidine [extracellular space] <=> Thymidine [periplasm]
   Genes: phoE [b0241] or ompF [b0929] or ompN [b1377] or ompC [b2215]

242. Thiamine transport via diffusion (extracellular to periplasm)
   Thiamin [extracellular space] <=> Thiamin [periplasm]
   Genes: phoE [b0241] or ompF [b0929] or ompN [b1377] or ompC [b2215]

243. phospho-L-threonine transport via diffusion (extracellular to periplasm)
   L-Threonine O-3-phosphate [extracellular space] <=> L-Threonine O-3-phosphate [periplasm]
   Genes: phoE [b0241] or ompF [b0929] or ompN [b1377] or ompC [b2215]

244. L-threonine transport via diffusion (extracellular to periplasm)
   L-Threonine [extracellular space] <=> L-Threonine [periplasm]
   Genes: phoE [b0241] or ompF [b0929] or ompN [b1377] or ompC [b2215]

245. thymine transport via diffusion (extracellular to periplasm)
   Thymine [extracellular space] <=> Thymine [periplasm]
   Genes: ompF [b0929] or ompN [b1377] or ompC [b2215] or phoE [b0241]

246. Trimethylamine N-oxide transport via diffusion (extracellular to periplasm)
   Trimethylamine N-oxide [extracellular space] <=> Trimethylamine N-oxide [periplasm]
   Genes: phoE [b0241] or ompF [b0929] or ompN [b1377] or ompC [b2215]

247. Trimethylamine transport via diffusion (extracellular to periplasm)
   trimethylamine [extracellular space] <=> trimethylamine [periplasm]
   Genes: phoE [b0241] or ompF [b0929] or ompN [b1377] or ompC [b2215]

248. trehalose transport via diffusion (extracellular to periplasm)
   Trehalose [extracellular space] <=> Trehalose [periplasm]
   Genes: phoE [b0241] or ompF [b0929] or ompN [b1377] or ompC [b2215]

249. L-tryptophan transport via diffusion (extracellular to periplasm)
   L-Tryptophan [extracellular space] <=> L-Tryptophan [periplasm]
   Genes: phoE [b0241] or ompF [b0929] or ompN [b1377] or ompC [b2215]

250. thiosulfate transport via diffusion (extracellular to periplasm)
   Thiosulfate [extracellular space] <=> Thiosulfate [periplasm]
   Genes: phoE [b0241] or ompF [b0929] or ompN [b1377] or ompC [b2215]

251. Tetracycline transport via diffusion (extracellular to periplasm)
   tetracycline [extracellular space] <=> tetracycline [periplasm]
   Genes: ompN [b1377] or ompC [b2215] or ompF [b0929] or phoE [b0241]

252. tungstate transport via diffusion (extracellular to periplasm)
   tungstate [extracellular space] <=> tungstate [periplasm]
   Genes: ompC [b2215] or ompN [b1377] or phoE [b0241] or ompF [b0929]

253. tyramine transport via diffusion (extracellular to periplasm)
   Tyramine [extracellular space] <=> Tyramine [periplasm]
   Genes: phoE [b0241] or ompF [b0929] or ompN [b1377] or ompC [b2215]

254. phopho-L-tyrosine transport via diffusion (extracellular to periplasm)
   Phosphotyrosine [extracellular space] <=> Phosphotyrosine [periplasm]
   Genes: ompC [b2215] or phoE [b0241] or ompF [b0929] or ompN [b1377]

255. L-tyrosine transport via diffusion (extracellular to periplasm)
   L-Tyrosine [extracellular space] <=> L-Tyrosine [periplasm]
   Genes: phoE [b0241] or ompF [b0929] or ompN [b1377] or ompC [b2215]

256. UDP-N-acetyl-D-glucosamine transport via diffusion (extracellular to periplasm)
   UDP-N-acetyl-D-glucosamine [extracellular space] <=> UDP-N-acetyl-D-glucosamine [periplasm]
   Genes: phoE [b0241] or ompF [b0929] or ompN [b1377] or ompC [b2215]

257. UDP-N-acetyl-D-galactosamine transport via diffusion (extracellular to periplasm)
   UDP-N-acetyl-D-galactosamine [extracellular space] <=> UDP-N-acetyl-D-galactosamine [periplasm]
   Genes: phoE [b0241] or ompF [b0929] or ompN [b1377] or ompC [b2215]

258. UDPgalactose transport via diffusion (extracellular to periplasm)
   UDPgalactose [extracellular space] <=> UDPgalactose [periplasm]
   Genes: phoE [b0241] or ompF [b0929] or ompN [b1377] or ompC [b2215]

259. UDP-D-glucuronate transport via diffusion (extracellular to periplasm)
   UDP-D-glucuronate [extracellular space] <=> UDP-D-glucuronate [periplasm]
   Genes: phoE [b0241] or ompF [b0929] or ompN [b1377] or ompC [b2215]

260. UDPglucose transport via diffusion (extracellular to periplasm)
   UDPglucose [extracellular space] <=> UDPglucose [periplasm]
   Genes: phoE [b0241] or ompF [b0929] or ompN [b1377] or ompC [b2215]

261. UMP transport via diffusion (extracellular to periplasm)
   UMP [extracellular space] <=> UMP [periplasm]
   Genes: ompF [b0929] or ompN [b1377] or ompC [b2215] or phoE [b0241]

262. uracil transport via diffusion (extracellular to periplasm)
   Uracil [extracellular space] <=> Uracil [periplasm]
   Genes: phoE [b0241] or ompF [b0929] or ompN [b1377] or ompC [b2215]

263. Urea transport via diffusion (extracellular to periplasm)
   Urea [extracellular space] <=> Urea [periplasm]
   Genes: phoE [b0241] or ompF [b0929] or ompN [b1377] or ompC [b2215]

264. L-valine transport via diffusion (extracellular to periplasm)
   L-Valine [extracellular space] <=> L-Valine [periplasm]
   Genes: phoE [b0241] or ompF [b0929] or ompN [b1377] or ompC [b2215]

265. xanthine transport via diffusion (extracellular to periplasm)
   Xanthine [extracellular space] <=> Xanthine [periplasm]
   Genes: phoE [b0241] or ompF [b0929] or ompN [b1377] or ompC [b2215]

266. XMP transport via diffusion (extracellular to periplasm)
   Xanthosine 5'-phosphate [extracellular space] <=> Xanthosine 5'-phosphate [periplasm]
   Genes: phoE [b0241] or ompF [b0929] or ompN [b1377] or ompC [b2215]

267. xanthosine transport via diffusion (extracellular to periplasm)
   Xanthosine [extracellular space] <=> Xanthosine [periplasm]
   Genes: phoE [b0241] or ompF [b0929] or ompN [b1377] or ompC [b2215]

268. L-xylulose transport via diffusion (extracellular to periplasm)
   L-Xylulose [extracellular space] <=> L-Xylulose [periplasm]
   Genes: phoE [b0241] or ompF [b0929] or ompN [b1377] or ompC [b2215]

269. D-xylose transport via diffusion (extracellular to periplasm)
   D-Xylose [extracellular space] <=> D-Xylose [periplasm]
   Genes: phoE [b0241] or ompF [b0929] or ompN [b1377] or ompC [b2215]

270. zinc (Zn+2) transport via diffusion (extracellular to periplasm)
   Zinc [extracellular space] <=> Zinc [periplasm]
   Genes: phoE [b0241] or ompF [b0929] or ompN [b1377] or ompC [b2215]